Vitamin B2 metabolism in Eubacterium desmolans ATCC 43058
Subsystem of AGORA 1.03 Eubacterium desmolans ATCC 43058, a genome-scale metabolic model of Eubacterium desmolans ATCC 43058. It holds 5 reactions and 5 genes.

1. Ferroxidase (FERO), EC 1.16.3.1
   4 Fe2+ + 4 proton + O2 -> 4 Fe3+ + 2 Water  (cytosol)
   Genes: g.241166.CDS.415

2. flavin reductase (NAD) (FLVRx), EC 1.5.1.36, 1.5.1.41
   proton + Nicotinamide adenine dinucleotide - reduced + Riboflavin -> Nicotinamide adenine dinucleotide + Reduced riboflavin  (cytosol)
   Genes: g.241166.CDS.1860

3. GTP diphosphokinase (GTPDPK), EC 2.7.6.5
   ATP + GTP -> AMP + Guanosine 3-diphosphate 5-triphosphate + proton  (cytosol)
   Genes: g.241166.CDS.1131 or g.241166.CDS.1187

4. Riboflavin Kinase (RBFK), EC 2.7.1.26
   ATP + Riboflavin -> ADP + FMN + proton  (cytosol)
   Genes: g.241166.CDS.22 and g.241166.CDS.22

5. FMN Adenylyltransferase (FMNAT), EC 2.7.7.2
   ATP + FMN + proton -> Flavin adenine dinucleotide oxidized + Diphosphate  (cytosol)
   Genes: g.241166.CDS.22 and g.241166.CDS.22

Genes: g.241166.CDS.415, g.241166.CDS.1860, g.241166.CDS.22, g.241166.CDS.1131, g.241166.CDS.1187